blankName (saracardoso/Metabolic_Models): Metabolism of other amino acids
Organism: Homo sapiens
12 reactions and 9 genes.

- ATP + H+ + selenate → adenylylselenate + PPi in the cytosol. MAR07128 (EC 2.7.7.4), encoded by PAPSS1 or PAPSS2.
- adenylylselenate + ATP → 3-phosphoadenylylselenate + ADP + H+ in the cytosol. MAR07129 (EC 2.7.1.25), encoded by PAPSS1 or PAPSS2.
- 3-phosphoadenylylselenate + NADPH → H+ + NADP+ + PAP + selenite in the cytosol. MAR07130, no gene assigned.
- 4 H+ + 3 NADPH + selenite ⇌ 3 H2O + 3 NADP+ + selenide in the cytosol. MAR07131 (EC 1.8.1.9), encoded by TXNRD2 or TXNRD3 or TXNRD1.
- alanine + H+ + pyridoxal-phosphate + selenide ⇌ pyridoxine-phosphate + selenocysteine in the cytosol. MAR07133 (EC 4.4.1.16), encoded by SCLY.
- H+ + SAH + se-methyl-L-selenocysteine ⇌ SAM + selenocysteine in the cytosol. MAR07140 (EC 2.1.1.9), no gene assigned.
- H2O + selenomethionine ⇌ 2-oxobutyrate + H+ + methaneselenol + NH3 in the cytosol. MAR07137 (EC 4.4.1.1), encoded by CTH.
- H2O + se-methyl-L-selenocysteine → H+ + methaneselenol + NH3 + pyruvate in the cytosol. MAR07141 (EC 4.4.1.16), encoded by SCLY.
- D-alanine + H2O + O2 → H+ + H2O2 + NH3 + pyruvate in the peroxisome. MAR07647 (EC 1.4.3.3), encoded by DAO.
- D-arginine + H2O + O2 → 5-guanidino-2-oxopentanoate + H+ + H2O2 + NH3 in the peroxisome. MAR08689 (EC 1.4.3.3), encoded by DAO.
- D-ornithine + H2O + O2 → 5-amino-2-oxopentanoic acid + H+ + H2O2 + NH3 in the peroxisome. MAR08690 (EC 1.4.3.3), encoded by DAO.
- H+ + hypotaurine + NADH + O2 → H2O + NAD+ + taurine in the cytosol. MAR13083, encoded by FMO1. PMID 32156684.

Genes: PAPSS1, PAPSS2, TXNRD2, TXNRD3, TXNRD1, SCLY, CTH, DAO, FMO1